iCHO2291_ec (LewisLabUCSD/iCHO3K): MISCELLANEOUS (LIPOATE METABOLISM)
Organism: an organism or community that the file does not name
3 reactions and 2 genes.

1. lipoyl synthase, EC 2.8.1.8
   2 sulfite + 2 S-Adenosyl-L-methionine + Octanoyl-ACP -> 2 L-methionine + Lipoyl-[acp] + 2 5-Deoxyadenosine  (mitochondrion)
   Genes: 100757956

2. lipoyl(octanoyl) transferase, EC 2.3.1.181
   Lipoyl-[acp] + Apoprotein -> Lipoyllysine + acyl carrier protein  (mitochondrion)
   Genes: 100756678

3. lipoyltransferase
   ATP(4-) + H+ + Lipoate -> Diphosphate(3-) + Lipoyl-AMP  (cytoplasm)

Genes: 100757956, 100756678